Biosynthesis of secondary metabolites - Streptomyces parvus (part 1 of 2)
KEGG pathway spaz01110
Organism: Streptomyces parvus (Prokaryotes > Bacteria > Actinomycetota > Streptomyces)
The steps and any description are KEGG's general ones. This genome's genes are matched to them by orthology.
Only part of this genome's gene assignments is listed here.
Class: Pathway map

Valine/isoleucine biosynthesis, pyruvate => valine / 2-oxobutanoate => isoleucine (module M00019, complete in this genome):
1. Pyruvate <=> (S)-2-Acetolactate. (S)-2-Acetolactate + CO2 <=> 2 Pyruvate (R00226, EC 2.2.1.6). Catalysed by acetolactate synthase I/III small subunit: ilvN (ABXI76_09660).
2. (S)-2-Acetolactate <=> 3-Hydroxy-3-methyl-2-oxobutanoic acid (R05071, EC 1.1.1.86). Catalysed by ketol-acid reductoisomerase: ilvC (ABXI76_09655).
3. 3-Hydroxy-3-methyl-2-oxobutanoic acid <=> (R)-2,3-Dihydroxy-3-methylbutanoate. (R)-2,3-Dihydroxy-3-methylbutanoate + NADP+ <=> 3-Hydroxy-3-methyl-2-oxobutanoic acid + NADPH + H+ (R04440, EC 1.1.1.86). Catalysed by ketol-acid reductoisomerase: ilvC.
* Alternative to steps 2-3: (S)-2-Acetolactate => (R)-2,3-Dihydroxy-3-methylbutanoate. (R)-2,3-Dihydroxy-3-methylbutanoate + NADP+ <=> (S)-2-Acetolactate + NADPH + H+ (R04439, EC 1.1.1.86). Catalysed by ketol-acid reductoisomerase: ilvC.
4. (R)-2,3-Dihydroxy-3-methylbutanoate <=> 3-Methyl-2-oxobutanoic acid. (R)-2,3-Dihydroxy-3-methylbutanoate <=> 3-Methyl-2-oxobutanoic acid + H2O (R04441, EC 4.2.1.9). Catalysed by dihydroxy-acid dehydratase: ilvD (ABXI76_20790).
5. 3-Methyl-2-oxobutanoic acid <=> L-Valine. Reaction R01214.
6. New starting compound: 2-Oxobutanoate <=> (S)-2-Aceto-2-hydroxybutanoate. Pyruvate + 2-Oxobutanoate <=> (S)-2-Aceto-2-hydroxybutanoate + CO2 (R08648, EC 2.2.1.6). Catalysed by acetolactate synthase I/III small subunit: ilvN.
7. (S)-2-Aceto-2-hydroxybutanoate <=> (R)-3-Hydroxy-3-methyl-2-oxopentanoate (R05069, EC 1.1.1.86). Catalysed by ketol-acid reductoisomerase: ilvC.
8. (R)-3-Hydroxy-3-methyl-2-oxopentanoate <=> (R)-2,3-Dihydroxy-3-methylpentanoate. (R)-2,3-Dihydroxy-3-methylpentanoate + NADP+ <=> (R)-3-Hydroxy-3-methyl-2-oxopentanoate + NADPH + H+ (R05068, EC 1.1.1.86). Catalysed by ketol-acid reductoisomerase: ilvC.
9. (R)-2,3-Dihydroxy-3-methylpentanoate <=> (S)-3-Methyl-2-oxopentanoic acid. (R)-2,3-Dihydroxy-3-methylpentanoate <=> (S)-3-Methyl-2-oxopentanoic acid + H2O (R05070, EC 4.2.1.9). Catalysed by dihydroxy-acid dehydratase: ilvD.
10. (S)-3-Methyl-2-oxopentanoic acid <=> L-Isoleucine. Reaction R02199.

Glyoxylate cycle (module M00012, complete in this genome):
1. Acetyl-CoA + Oxaloacetate <=> Citrate. Reaction R00351.
2. Citrate <=> cis-Aconitate. Citrate <=> cis-Aconitate + H2O (R01325, EC 4.2.1.3). Catalysed by aconitate hydratase A / 2-methylisocitrate dehydratase: acnA (ABXI76_07080).
3. cis-Aconitate <=> Isocitrate. Isocitrate <=> cis-Aconitate + H2O (R01900, EC 4.2.1.3). Catalysed by aconitate hydratase A / 2-methylisocitrate dehydratase: acnA.
4. Isocitrate <=> Glyoxylate. Isocitrate <=> Succinate + Glyoxylate (R00479, EC 4.1.3.1). Catalysed by isocitrate/methylisocitrate lyase: aceA (ABXI76_35350).
5. Acetyl-CoA + Glyoxylate <=> (S)-Malate. (S)-Malate + CoA <=> Acetyl-CoA + H2O + Glyoxylate (R00472, EC 2.3.3.9). Catalysed by malate synthase: aceB (ABXI76_05825), aceB (ABXI76_35355).
6. (S)-Malate <=> Oxaloacetate. (S)-Malate + NAD+ <=> Oxaloacetate + NADH + H+ (R00342, EC 1.1.1.37). Catalysed by malate dehydrogenase: ABXI76_13440.

Leucine biosynthesis, 2-oxoisovalerate => 2-oxoisocaproate (module M00432, complete in this genome):
1. 3-Methyl-2-oxobutanoic acid + Acetyl-CoA <=> alpha-Isopropylmalate. alpha-Isopropylmalate + CoA <=> Acetyl-CoA + 3-Methyl-2-oxobutanoic acid + H2O (R01213, EC 2.3.3.13). Catalysed by 2-isopropylmalate synthase: cimA (ABXI76_09560), leuA (ABXI76_26210).
2. alpha-Isopropylmalate <=> (2R,3S)-3-Isopropylmalate. alpha-Isopropylmalate <=> 2-Isopropylmaleate + H2O (R03968, EC 4.2.1.33). Catalysed by 3-isopropylmalate/(R)-2-methylmalate dehydratase large subunit: leuC (ABXI76_09260); 3-isopropylmalate/(R)-2-methylmalate dehydratase small subunit: leuD (ABXI76_09255). Then: (2R,3S)-3-Isopropylmalate <=> 2-Isopropylmaleate + H2O (R04001, EC 4.2.1.33). Catalysed by 3-isopropylmalate/(R)-2-methylmalate dehydratase large subunit: leuC; 3-isopropylmalate/(R)-2-methylmalate dehydratase small subunit: leuD.
3. (2R,3S)-3-Isopropylmalate => 4-Methyl-2-oxopentanoate. Reaction R04426 then R01652.

Heme biosynthesis, plants and bacteria, glutamate => heme (module M00121, partly present):
1. L-Glutamate <=> L-Glutamyl-tRNA(Glu). tRNA(Glu) + L-Glutamate + ATP <=> L-Glutamyl-tRNA(Glu) + Diphosphate + AMP (R05578, EC 6.1.1.17). Catalysed by glutamyl-tRNA synthetase: gltX (ABXI76_09300).
2. L-Glutamyl-tRNA(Glu) <=> (S)-4-Amino-5-oxopentanoate. Reaction R04109.
3. (S)-4-Amino-5-oxopentanoate <=> 5-Aminolevulinate. 5-Aminolevulinate <=> (S)-4-Amino-5-oxopentanoate (R02272, EC 5.4.3.8). Catalysed by glutamate-1-semialdehyde 2,1-aminomutase: hemL (ABXI76_21140).
4. 5-Aminolevulinate <=> Porphobilinogen. 2 5-Aminolevulinate <=> Porphobilinogen + 2 H2O (R00036, EC 4.2.1.24). Catalysed by porphobilinogen synthase: hemB (ABXI76_20920).
5. Porphobilinogen <=> Hydroxymethylbilane. 4 Porphobilinogen + H2O <=> Hydroxymethylbilane + 4 Ammonia (R00084, EC 2.5.1.61). Catalysed by hydroxymethylbilane synthase: hemC (ABXI76_20910).
6. Hydroxymethylbilane <=> Uroporphyrinogen III. Hydroxymethylbilane <=> Uroporphyrinogen III + H2O (R03165, EC 4.2.1.75). Catalysed by uroporphyrinogen III methyltransferase / synthase: ABXI76_20915.
7. Uroporphyrinogen III <=> Coproporphyrinogen III. Uroporphyrinogen III <=> Coproporphyrinogen III + 4 CO2 (R03197, EC 4.1.1.37). Catalysed by uroporphyrinogen decarboxylase: hemE (ABXI76_06945).
8. Coproporphyrinogen III <=> Protoporphyrinogen IX. Reaction R03220 or R06895.
9. Protoporphyrinogen IX <=> Protoporphyrin. Protoporphyrinogen IX + 3 Oxygen <=> Protoporphyrin + 3 Hydrogen peroxide (R03222, EC 1.3.3.4). Catalysed by protoporphyrinogen/coproporphyrinogen III oxidase: hemG (ABXI76_06930).
10. Protoporphyrin <=> Heme. Reaction R00310.

Siroheme biosynthesis, glutamyl-tRNA => siroheme (module M00846, partly present):
1. L-Glutamyl-tRNA(Glu) <=> (S)-4-Amino-5-oxopentanoate. Reaction R04109.
2. (S)-4-Amino-5-oxopentanoate <=> 5-Aminolevulinate. Reaction R02272 (hemL), as in step 3 of module M00121.
3. 5-Aminolevulinate <=> Porphobilinogen. Reaction R00036 (hemB), as in step 4 of module M00121.
4. Porphobilinogen <=> Hydroxymethylbilane. Reaction R00084 (hemC), as in step 5 of module M00121.
5. Hydroxymethylbilane <=> Uroporphyrinogen III. Reaction R03165 (ABXI76_20915), as in step 6 of module M00121.
6. Uroporphyrinogen III <=> Precorrin 2. 2 S-Adenosyl-L-methionine + Uroporphyrinogen III <=> 2 S-Adenosyl-L-homocysteine + Precorrin 2 (R03194, EC 2.1.1.107). Catalysed by uroporphyrin-III C-methyltransferase / precorrin-2 dehydrogenase / sirohydrochlorin ferrochelatase: cobA (ABXI76_31160); uroporphyrinogen III methyltransferase / synthase: ABXI76_20915.
7. Precorrin 2 <=> Sirohydrochlorin. Precorrin 2 + NAD+ <=> Sirohydrochlorin + NADH + H+ (R03947, EC 1.3.1.76). Catalysed by uroporphyrin-III C-methyltransferase / precorrin-2 dehydrogenase / sirohydrochlorin ferrochelatase: cobA.
8. Sirohydrochlorin <=> Siroheme. Siroheme + 2 H+ <=> Fe2+ + Sirohydrochlorin (R02864, EC 4.99.1.4). Catalysed by uroporphyrin-III C-methyltransferase / precorrin-2 dehydrogenase / sirohydrochlorin ferrochelatase: cobA.

C5 isoprenoid biosynthesis, non-mevalonate pathway (module M00096, partly present):
1. D-Glyceraldehyde 3-phosphate + Pyruvate <=> 1-Deoxy-D-xylulose 5-phosphate. Pyruvate + D-Glyceraldehyde 3-phosphate <=> 1-Deoxy-D-xylulose 5-phosphate + CO2 (R05636, EC 2.2.1.7). Catalysed by 1-deoxy-D-xylulose-5-phosphate synthase: dxs (ABXI76_07025).
2. 1-Deoxy-D-xylulose 5-phosphate <=> 2-C-Methyl-D-erythritol 4-phosphate. 2-C-Methyl-D-erythritol 4-phosphate + NADP+ <=> 1-Deoxy-D-xylulose 5-phosphate + NADPH + H+ (R05688, EC 1.1.1.267). Catalysed by 1-deoxy-D-xylulose-5-phosphate reductoisomerase: dxr (ABXI76_08770).
3. 2-C-Methyl-D-erythritol 4-phosphate <=> 4-(Cytidine 5'-diphospho)-2-C-methyl-D-erythritol. 2-C-Methyl-D-erythritol 4-phosphate + CTP <=> 4-(Cytidine 5'-diphospho)-2-C-methyl-D-erythritol + Diphosphate (R05633, EC 2.7.7.60). Catalysed by 2-C-methyl-D-erythritol 4-phosphate cytidylyltransferase: ispD (ABXI76_20125).
4. 4-(Cytidine 5'-diphospho)-2-C-methyl-D-erythritol <=> 2-Phospho-4-(cytidine 5'-diphospho)-2-C-methyl-D-erythritol. Reaction R05634.
5. 2-Phospho-4-(cytidine 5'-diphospho)-2-C-methyl-D-erythritol <=> 2-C-Methyl-D-erythritol 2,4-cyclodiphosphate. 2-Phospho-4-(cytidine 5'-diphospho)-2-C-methyl-D-erythritol <=> 2-C-Methyl-D-erythritol 2,4-cyclodiphosphate + CMP (R05637, EC 4.6.1.12). Catalysed by 2-C-methyl-D-erythritol 2,4-cyclodiphosphate synthase: ispF (ABXI76_20130).
6. 2-C-Methyl-D-erythritol 2,4-cyclodiphosphate <=> 1-Hydroxy-2-methyl-2-butenyl 4-diphosphate. 2-C-Methyl-D-erythritol 2,4-cyclodiphosphate + 2 Reduced ferredoxin <=> 1-Hydroxy-2-methyl-2-butenyl 4-diphosphate + H2O + 2 Oxidized ferredoxin (R08689, EC 1.17.7.1). Catalysed by (E)-4-hydroxy-3-methylbut-2-enyl-diphosphate synthase: ispG (ABXI76_08760). Alternatively: 1-Hydroxy-2-methyl-2-butenyl 4-diphosphate + H2O + Oxidized flavodoxin <=> 2-C-Methyl-D-erythritol 2,4-cyclodiphosphate + Reduced flavodoxin (R10859, EC 1.17.7.3). Catalysed by (E)-4-hydroxy-3-methylbut-2-enyl-diphosphate synthase: ispG.
7. 1-Hydroxy-2-methyl-2-butenyl 4-diphosphate <=> Isopentenyl diphosphate. Reaction R05884.
8. Isopentenyl diphosphate <=> Dimethylallyl diphosphate. Reaction R01123.

Threonine biosynthesis, aspartate => homoserine => threonine (module M00018, partly present):
1. L-Aspartate <=> 4-Phospho-L-aspartate. Reaction R00480.
2. 4-Phospho-L-aspartate <=> L-Aspartate 4-semialdehyde. Reaction R02291.
3. L-Aspartate 4-semialdehyde <=> L-Homoserine. L-Homoserine + NAD+ <=> L-Aspartate 4-semialdehyde + NADH + H+ (R01773, EC 1.1.1.3). Catalysed by homoserine dehydrogenase: ABXI76_10650. Alternatively: L-Homoserine + NADP+ <=> L-Aspartate 4-semialdehyde + NADPH + H+ (R01775, EC 1.1.1.3). Catalysed by homoserine dehydrogenase: ABXI76_10650.
4. L-Homoserine <=> O-Phospho-L-homoserine. ATP + L-Homoserine <=> ADP + O-Phospho-L-homoserine (R01771, EC 2.7.1.39). Catalysed by homoserine kinase: thrB (ABXI76_10640).
5. O-Phospho-L-homoserine <=> L-Threonine. O-Phospho-L-homoserine + H2O <=> L-Threonine + Orthophosphate (R01466, EC 4.2.3.1). Catalysed by threonine synthase: ABXI76_12175, thrC (ABXI76_16115).

Ornithine-ammonia cycle (module M00978, partly present):
1. Ammonia <=> L-Glutamine. Reaction R00253.
2. L-Glutamine <=> Carbamoyl phosphate. 2 ATP + L-Glutamine + HCO3- + H2O <=> 2 ADP + Orthophosphate + L-Glutamate + Carbamoyl phosphate (R00575, EC 6.3.5.5). Catalysed by carbamoyl-phosphate synthase large subunit: carB (ABXI76_31560); carbamoyl-phosphate synthase small subunit: carA (ABXI76_31555).
3. Carbamoyl phosphate <=> L-Citrulline. Carbamoyl phosphate + L-Ornithine <=> Orthophosphate + L-Citrulline (R01398, EC 2.1.3.3). Catalysed by ornithine carbamoyltransferase: argF (ABXI76_07555).
4. L-Citrulline <=> N-(L-Arginino)succinate. Reaction R01954.
5. N-(L-Arginino)succinate <=> L-Arginine. N-(L-Arginino)succinate <=> Fumarate + L-Arginine (R01086, EC 4.3.2.1). Catalysed by argininosuccinate lyase: argH (ABXI76_31075).
6. L-Arginine <=> CO2 + Ammonia. L-Arginine + 2 H2O <=> L-Ornithine + CO2 + 2 Ammonia (R13308, EC 3.5.3.27). Catalysed by arginine dihydrolase: ddaH (ABXI76_01975), ddaH (ABXI76_22115).

Phenylalanine biosynthesis, chorismate => phenylpyruvate => phenylalanine (module M00024, partly present):
1. Chorismate <=> Prephenate (R01715, EC 5.4.99.5). Catalysed by chorismate mutase: ABXI76_13630; chorismate mutase: aroH (ABXI76_30070).
2. Prephenate <=> Phenylpyruvate. Prephenate <=> Phenylpyruvate + H2O + CO2 (R01373, EC 4.2.1.51). Catalysed by prephenate dehydratase: pheA (ABXI76_18125).
3. Phenylpyruvate <=> L-Phenylalanine. L-Phenylalanine + 2-Oxoglutarate <=> Phenylpyruvate + L-Glutamate (R00694, EC 2.6.1.1). Catalysed by aspartate aminotransferase: ABXI76_14195.

Pantothenate biosynthesis, valine/L-aspartate => pantothenate (module M00119, partly present):
1. L-Valine <=> 3-Methyl-2-oxobutanoic acid. Reaction R01214.
2. 3-Methyl-2-oxobutanoic acid <=> 2-Dehydropantoate. 5,10-Methylenetetrahydrofolate + 3-Methyl-2-oxobutanoic acid + H2O <=> Tetrahydrofolate + 2-Dehydropantoate (R01226, EC 2.1.2.11). Catalysed by 3-methyl-2-oxobutanoate hydroxymethyltransferase: panB (ABXI76_27510).
3. 2-Dehydropantoate <=> (R)-Pantoate. Reaction R02472.
4. New starting compound: L-Aspartate <=> beta-Alanine. L-Aspartate <=> beta-Alanine + CO2 (R00489, EC 4.1.1.11). Catalysed by aspartate 1-decarboxylase: panD (ABXI76_02495).
5. (R)-Pantoate + beta-Alanine <=> Pantothenate. ATP + (R)-Pantoate + beta-Alanine <=> AMP + Diphosphate + Pantothenate (R02473, EC 6.3.2.1). Catalysed by pantoate--beta-alanine ligase: panC (ABXI76_20655).

Trehalose biosynthesis, D-glucose-1P => trehalose (module M00565, partly present):
1. D-Glucose 1-phosphate <=> ADP-glucose. Reaction R00948.
2. ADP-glucose <=> Amylose. Reaction R02421.
3. Amylose <=> Starch. Reaction R02110.
4. Starch <=> Maltodextrin. Starch + n H2O <=> (n+1) Maltodextrin (R11261, EC 3.2.1.68). Catalysed by isoamylase: glgX (ABXI76_06445), glgX (ABXI76_10175).
5. Maltodextrin <=> 1-alpha-D-[(1->4)-alpha-D-Glucosyl](n-1)-alpha-D-glucopyranoside (R01824, EC 5.4.99.15). Catalysed by (1->4)-alpha-D-glucan 1-alpha-D-glucosylmutase: treY (ABXI76_06450).
6. 1-alpha-D-[(1->4)-alpha-D-Glucosyl](n-1)-alpha-D-glucopyranoside <=> alpha,alpha-Trehalose. 1-alpha-D-[(1->4)-alpha-D-Glucosyl](n-1)-alpha-D-glucopyranoside + H2O <=> alpha,alpha-Trehalose + Maltodextrin (R11256, EC 3.2.1.141). Catalysed by maltooligosyltrehalose trehalohydrolase: treZ (ABXI76_06490).

Ergothioneine biosynthesis, bacteria, histidine => ergothioneine (module M01062, partly present):
1. L-Glutamate + L-Cysteine => gamma-L-Glutamyl-L-cysteine. ATP + L-Glutamate + L-Cysteine <=> ADP + Orthophosphate + gamma-L-Glutamyl-L-cysteine (R00894, EC 6.3.2.2). Catalysed by glutamate---cysteine ligase: egtA (ABXI76_02085).
2. New starting compound: L-Histidine => Hercynine. L-Histidine + 3 S-Adenosyl-L-methionine + H+ <=> Hercynine + 3 S-Adenosyl-L-homocysteine (R01169, EC 2.1.1.44). Catalysed by L-histidine Nalpha-methyltransferase: egtD (ABXI76_02100).
3. gamma-L-Glutamyl-L-cysteine + Hercynine => gamma-L-Glutamyl-S-(hercyn-2-yl)-L-cysteine S-oxide. Hercynine + gamma-L-Glutamyl-L-cysteine + Oxygen <=> gamma-L-Glutamyl-S-(hercyn-2-yl)-L-cysteine S-oxide + H2O (R11013, EC 1.14.99.50). Catalysed by gamma-glutamyl hercynylcysteine S-oxide synthase: egtB (ABXI76_02090).
4. gamma-L-Glutamyl-S-(hercyn-2-yl)-L-cysteine S-oxide => S-(Hercyn-2-yl)-L-cysteine S-oxide. gamma-L-Glutamyl-S-(hercyn-2-yl)-L-cysteine S-oxide + H2O <=> S-(Hercyn-2-yl)-L-cysteine S-oxide + L-Glutamate (R11021, EC 3.5.1.118). Catalysed by gamma-glutamyl hercynylcysteine S-oxide hydrolase: egtC (ABXI76_02095).
5. S-(Hercyn-2-yl)-L-cysteine S-oxide => Ergothioneine. Reaction R11023.

Further reactions:
* 3-Oxo-OPC8-CoA <=> OPC6-CoA. OPC6-CoA + Acetyl-CoA <=> CoA + 3-Oxo-OPC8-CoA (R07891, EC 2.3.1.16). Catalysed by acetyl-CoA acyltransferase: ABXI76_27035.
* 3-Oxo-OPC6-CoA <=> OPC4-CoA. OPC4-CoA + Acetyl-CoA <=> CoA + 3-Oxo-OPC6-CoA (R07895, EC 2.3.1.16). Catalysed by acetyl-CoA acyltransferase: ABXI76_27035.
* 3-Oxo-OPC4-CoA <=> (+)-7-Isojasmonic acid CoA. (+)-7-Isojasmonic acid CoA + Acetyl-CoA <=> CoA + 3-Oxo-OPC4-CoA (R07899, EC 2.3.1.16). Catalysed by acetyl-CoA acyltransferase: ABXI76_27035.
* Geranylgeranyl diphosphate <=> Prephytoene diphosphate. 2 Geranylgeranyl diphosphate <=> Diphosphate + Prephytoene diphosphate (R02065, EC 2.5.1.32). Catalysed by 15-cis-phytoene synthase: hpnD (ABXI76_03300).
* Prephytoene diphosphate <=> 15-cis-Phytoene. Prephytoene diphosphate <=> Diphosphate + 15-cis-Phytoene (R04218, EC 2.5.1.32). Catalysed by 15-cis-phytoene synthase: hpnD.
* Acetyl-CoA <=> Acetoacetyl-CoA. 2 Acetyl-CoA <=> CoA + Acetoacetyl-CoA (R00238, EC 2.3.1.16). Catalysed by acetyl-CoA acyltransferase: ABXI76_27035.
* 5-Phospho-alpha-D-ribose 1-diphosphate <=> 1-(5-Phospho-D-ribosyl)-ATP. 1-(5-Phospho-D-ribosyl)-ATP + Diphosphate <=> ATP + 5-Phospho-alpha-D-ribose 1-diphosphate (R01071, EC 2.4.2.17). Catalysed by ATP phosphoribosyltransferase: hisG (ABXI76_31725).
* Phosphoribosyl-AMP <=> 5-(5-Phospho-D-ribosylaminoformimino)-1-(5-phosphoribosyl)-imidazole-4-carboxamide. Phosphoribosyl-AMP + H2O <=> 5-(5-Phospho-D-ribosylaminoformimino)-1-(5-phosphoribosyl)-imidazole-4-carboxamide (R04037, EC 3.5.4.19). Catalysed by phosphoribosyl-AMP cyclohydrolase: hisI (ABXI76_28595).
* N-(5'-Phospho-D-1'-ribulosylformimino)-5-amino-1-(5''-phospho-D-ribosyl)-4-imidazolecarboxamide <=> D-erythro-1-(Imidazol-4-yl)glycerol 3-phosphate. N-(5'-Phospho-D-1'-ribulosylformimino)-5-amino-1-(5''-phospho-D-ribosyl)-4-imidazolecarboxamide + L-Glutamine <=> D-erythro-1-(Imidazol-4-yl)glycerol 3-phosphate + 1-(5'-Phosphoribosyl)-5-amino-4-imidazolecarboxamide + L-Glutamate (R04558, EC 4.3.2.10). Catalysed by imidazole glycerol-phosphate synthase subunit HisH: hisH (ABXI76_28545).
* D-erythro-1-(Imidazol-4-yl)glycerol 3-phosphate <=> 3-(Imidazol-4-yl)-2-oxopropyl phosphate. D-erythro-1-(Imidazol-4-yl)glycerol 3-phosphate <=> 3-(Imidazol-4-yl)-2-oxopropyl phosphate + H2O (R03457, EC 4.2.1.19). Catalysed by imidazoleglycerol-phosphate dehydratase: hisB (ABXI76_28535).
* L-Histidinol phosphate <=> L-Histidinol. L-Histidinol phosphate + H2O <=> L-Histidinol + Orthophosphate (R03013, EC 3.1.3.15). Catalysed by histidinol-phosphatase: hisN (ABXI76_11430).
* L-Histidinol <=> L-Histidinal. L-Histidinol + NAD+ <=> L-Histidinal + NADH + H+ (R03012, EC 1.1.1.23). Catalysed by histidinol dehydrogenase: hisD (ABXI76_28525).
* L-Histidinal <=> L-Histidine. L-Histidinal + H2O + NAD+ <=> L-Histidine + NADH + H+ (R01163, EC 1.1.1.23). Catalysed by histidinol dehydrogenase: hisD.
* Glycine <=> L-Serine. 5,10-Methylenetetrahydrofolate + Glycine + H2O <=> Tetrahydrofolate + L-Serine (R00945, EC 2.1.2.1). Catalysed by glycine hydroxymethyltransferase: glyA (ABXI76_04145), glyA (ABXI76_09885), glyA (ABXI76_10595), glyA (ABXI76_10775).
* Glycine <=> Ammonia. Glycine + Tetrahydrofolate + NAD+ <=> 5,10-Methylenetetrahydrofolate + Ammonia + CO2 + NADH + H+ (R01221, EC 1.4.1.27). Catalysed by glycine cleavage system P protein (glycine dehydrogenase): gcvP (ABXI76_32035); dihydrolipoyl dehydrogenase: lpdA (ABXI76_27915); glycine cleavage system T protein (aminomethyltransferase): gcvT (ABXI76_09875); glycine cleavage system H protein: gcvH (ABXI76_09880).
* 2,5-Diamino-6-(5-phospho-D-ribosylamino)pyrimidin-4(3H)-one <=> 5-Amino-6-(5'-phosphoribosylamino)uracil. 2,5-Diamino-6-(5-phospho-D-ribosylamino)pyrimidin-4(3H)-one + H2O <=> 5-Amino-6-(5'-phosphoribosylamino)uracil + Ammonia (R03459, EC 3.5.4.26). Catalysed by diaminohydroxyphosphoribosylaminopyrimidine deaminase / 5-amino-6-(5-phosphoribosylamino)uracil reductase: ribD (ABXI76_31695).
* 5-Amino-6-(5'-phosphoribosylamino)uracil <=> 5-Amino-6-(5'-phospho-D-ribitylamino)uracil. 5-Amino-6-(5'-phospho-D-ribitylamino)uracil + NADP+ <=> 5-Amino-6-(5'-phosphoribosylamino)uracil + NADPH + H+ (R03458, EC 1.1.1.193). Catalysed by diaminohydroxyphosphoribosylaminopyrimidine deaminase / 5-amino-6-(5-phosphoribosylamino)uracil reductase: ribD.
* 5-Amino-6-(1-D-ribitylamino)uracil + L-3,4-Dihydroxybutan-2-one 4-phosphate <=> 6,7-Dimethyl-8-(D-ribityl)lumazine. 5-Amino-6-(1-D-ribitylamino)uracil + L-3,4-Dihydroxybutan-2-one 4-phosphate <=> 6,7-Dimethyl-8-(D-ribityl)lumazine + 2 H2O + Orthophosphate (R04457, EC 2.5.1.78). Catalysed by 6,7-dimethyl-8-ribityllumazine synthase: ribH (ABXI76_31715).
* 4-Hydroxybenzoate + all-trans-Polyprenyl diphosphate <=> 4-Hydroxy-3-polyprenylbenzoate. all-trans-Polyprenyl diphosphate + 4-Hydroxybenzoate <=> 4-Hydroxy-3-polyprenylbenzoate + Diphosphate (R05000, EC 2.5.1.39). Catalysed by 4-hydroxybenzoate polyprenyltransferase: mqnP (ABXI76_21190).
* D-Mannose 6-phosphate <=> D-Mannose 1-phosphate (R01818, EC 5.4.2.8). Catalysed by phosphomannomutase: ABXI76_23375; mannose-1-phosphate guanylyltransferase / phosphomannomutase: ABXI76_31985.
* D-Mannose 1-phosphate <=> GDP-mannose. GTP + D-Mannose 1-phosphate <=> Diphosphate + GDP-mannose (R00885, EC 2.7.7.13). Catalysed by mannose-1-phosphate guanylyltransferase / phosphomannomutase: ABXI76_31985.
* Indoleglycerol phosphate <=> Indole. Indoleglycerol phosphate <=> Indole + D-Glyceraldehyde 3-phosphate (R02340, EC 4.2.1.20). Catalysed by tryptophan synthase alpha chain: trpA (ABXI76_28635).
* L-Methionine <=> S-Adenosyl-L-methionine. Orthophosphate + Diphosphate + S-Adenosyl-L-methionine <=> ATP + L-Methionine + H2O (R00177, EC 2.5.1.6). Catalysed by S-adenosylmethionine synthetase: metK (ABXI76_06570), metK (ABXI76_31595).
* Protomycinolide IV <=> Mycinamicin VIII. dTDP-D-desosamine + Protomycinolide IV <=> Mycinamicin VIII + dTDP (R10876, EC 2.4.1.-). Catalysed by protomycinolide IV desosaminyltransferase: ABXI76_00245.
* (2S,4S)-4-Hydroxy-2,3,4,5-tetrahydrodipicolinate <=> 2,3,4,5-Tetrahydrodipicolinate. 2,3,4,5-Tetrahydrodipicolinate + NAD+ + H2O <=> (2S,4S)-4-Hydroxy-2,3,4,5-tetrahydrodipicolinate + NADH + H+ (R04198, EC 1.17.1.8). Catalysed by 4-hydroxy-tetrahydrodipicolinate reductase: dapB (ABXI76_08555).
* (2S,4S)-4-Hydroxy-2,3,4,5-tetrahydrodipicolinate <=> 2,3,4,5-Tetrahydrodipicolinate. 2,3,4,5-Tetrahydrodipicolinate + NADP+ + H2O <=> (2S,4S)-4-Hydroxy-2,3,4,5-tetrahydrodipicolinate + NADPH + H+ (R04199, EC 1.17.1.8). Catalysed by 4-hydroxy-tetrahydrodipicolinate reductase: dapB.
* LL-2,6-Diaminoheptanedioate <=> meso-2,6-Diaminoheptanedioate (R02735, EC 5.1.1.7). Catalysed by diaminopimelate epimerase: dapF (ABXI76_08290).
* meso-2,6-Diaminoheptanedioate <=> L-Lysine. meso-2,6-Diaminoheptanedioate <=> L-Lysine + CO2 (R00451, EC 4.1.1.20). Catalysed by diaminopimelate decarboxylase: lysA (ABXI76_10655).
* 3-Dehydroquinate <=> 3-Dehydroshikimate. 3-Dehydroquinate <=> 3-Dehydroshikimate + H2O (R03084, EC 4.2.1.10). Catalysed by 3-dehydroquinate dehydratase II: aroQ (ABXI76_31505).
* Shikimate 3-phosphate <=> 5-O-(1-Carboxyvinyl)-3-phosphoshikimate. Phosphoenolpyruvate + Shikimate 3-phosphate <=> Orthophosphate + 5-O-(1-Carboxyvinyl)-3-phosphoshikimate (R03460, EC 2.5.1.19). Catalysed by 3-phosphoshikimate 1-carboxyvinyltransferase: aroA (ABXI76_08775), aroA (ABXI76_11410).
* 5-O-(1-Carboxyvinyl)-3-phosphoshikimate <=> Chorismate. 5-O-(1-Carboxyvinyl)-3-phosphoshikimate <=> Chorismate + Orthophosphate (R01714, EC 4.2.3.5). Catalysed by chorismate synthase: aroC (ABXI76_31495).
* L-4-Hydroxyphenylglycine + L-Arginine + L-Serine <=> Nocardicin G. 5 ATP + 3 L-4-Hydroxyphenylglycine + L-Arginine + L-Serine + H2O <=> 5 AMP + 5 Diphosphate + Nocardicin G + L-4-Hydroxyphenylglycyl-L-arginine (R10880). Catalysed by MbtH protein: ABXI76_35415.
* O-Phospho-L-serine <=> N-[(2S)-2-Amino-2-carboxyethyl]-L-glutamate. O-Phospho-L-serine + L-Glutamate <=> N-[(2S)-2-Amino-2-carboxyethyl]-L-glutamate + Orthophosphate (R11705, EC 2.5.1.140). Catalysed by N-(2-amino-2-carboxyethyl)-L-glutamate synthase: sbnA (ABXI76_16230).
* 1-(2-Carboxyphenylamino)-1-deoxy-D-ribulose 5-phosphate <=> Indoleglycerol phosphate. 1-(2-Carboxyphenylamino)-1-deoxy-D-ribulose 5-phosphate <=> Indoleglycerol phosphate + CO2 + H2O (R03508, EC 4.1.1.48). Catalysed by indole-3-glycerol phosphate synthase: trpC (ABXI76_28620).
* Indoleglycerol phosphate <=> L-Tryptophan. L-Serine + Indoleglycerol phosphate <=> L-Tryptophan + D-Glyceraldehyde 3-phosphate + H2O (R02722, EC 4.2.1.20). Catalysed by tryptophan synthase alpha chain: trpA.
* dTDP-3,4-dioxo-2,6-dideoxy-D-glucose <=> dTDP-3-amino-2,3,6-trideoxy-4-keto-D-glucose. dTDP-3,4-dioxo-2,6-dideoxy-D-glucose + L-Glutamate <=> dTDP-3-amino-2,3,6-trideoxy-4-keto-D-glucose + 2-Oxoglutarate (R06631, EC 2.6.1.-). Catalysed by dTDP-3-amino-2,3,6-trideoxy-4-keto-D-glucose/dTDP-3-amino-3,4,6-trideoxy-alpha-D-glucose/dTDP-2,6-dideoxy-D-kanosamine transaminase: ABXI76_00240.
* 3-Amino-2,4-dihydroxybenzoate <=> 3-Amino-2-hydroxy-4-methoxybenzoate. S-Adenosyl-L-methionine + 3-Amino-2,4-dihydroxybenzoate <=> S-Adenosyl-L-homocysteine + 3-Amino-2-hydroxy-4-methoxybenzoate (R12928, EC 2.1.1.380). Catalysed by 3-amino-4-hydroxybenzoate 4-O-methyltransferase: ABXI76_06595.
